AGORA2 Staphylococcus aureus M0831: Glycerophospholipid metabolism (part 1 of 2)
Organism: Staphylococcus aureus M0831
161 reactions and 23 genes.

1. 14-methyl-hexa-decanoyl-ACP[acyl-carrier-protein] transferase, EC 2.3.1.180
   14-methyl-hexa-decanoyl-ACP + CoA <=> acyl carrier protein + fa12coa,Anteiso-C17:0 CoA Anteisoheptadecanoyl-CoA  (cytosol)
   Genes: B464_RS07145

2. 2-methylbutanoyl-CoA[acyl-carrier-protein] transferase, EC 2.3.1.180
   2-methylbutanoyl-CoA(4-) + acyl carrier protein <=> 2-methylbutanoyl-ACP,2-methylbutyryl-ACP + CoA  (cytosol)
   Genes: B464_RS07145

3. 12-methyl-tetra-decanoyl-ACP[acyl-carrier-protein] transferase, EC 2.3.1.180
   12-methyl-tetra-decanoyl-ACP + CoA <=> acyl carrier protein + fa4coa,Anteiso-C15:0 CoA Anteisopentadecanoyl-CoA  (cytosol)
   Genes: B464_RS07145

4. 2-methylpropionyl-CoA[acyl-carrier-protein] transferase, EC 2.3.1.180
   acyl carrier protein + isobutyryl-CoA(4-) <=> 2-methylpropionyl-ACP,isobutyryl-ACP + CoA  (cytosol)
   Genes: B464_RS07145

5. 14-methyl-pentadecanoyl-ACP[acyl-carrier-protein] transferase, EC 2.3.1.180
   14-methyl-pentadecanoyl-ACP + CoA <=> acyl carrier protein + fa6coa,Iso-C16:0 CoA Isohexadecanoyl-CoA  (cytosol)
   Genes: B464_RS07145

6. 15-methyl-hexa-decanoyl-ACP[acyl-carrier-protein] transferase, EC 2.3.1.180
   15-methyl-hexa-decanoyl-ACP + CoA <=> acyl carrier protein + fa11coa, Iso-C17:0 CoA Isoheptadecanoyl-CoA  (cytosol)
   Genes: B464_RS07145

7. 13-methyl-tetra-decanoyl-ACP[acyl-carrier-protein] transferase, EC 2.3.1.180
   13-methyl-tetra-decanoyl-ACP + CoA <=> acyl carrier protein + fa3coa,Iso-C15:0 CoA Isopentadecanoyl-CoA  (cytosol)
   Genes: B464_RS07145

8. 12-methyl-tridecanoyl-ACP[acyl-carrier-protein] transferase, EC 2.3.1.180
   12-methyl-tridecanoyl-ACP + CoA <=> acyl carrier protein + fa1coa,Iso-C14:0 CoA Isotetradecanoyl-CoA  (cytosol)
   Genes: B464_RS07145

9. 3-methylbutanoyl-CoA[acyl-carrier-protein] transferase, EC 2.3.1.180
   acyl carrier protein + Isovaleryl-CoA <=> 3-methylbutanoyl-ACP,isovaleryl-ACP + CoA  (cytosol)
   Genes: B464_RS07145

10. hexadecanoyl-ACP[acyl-carrier-protein] transferase, EC 2.3.1.180
   CoA + Palmitoyl-ACP (n-C16:0ACP) <=> acyl carrier protein + Palmitoyl-CoA (n-C16:0CoA)  (cytosol)
   Genes: B464_RS07145

11. stearyl-ACP[acyl-carrier-protein] transferase, EC 2.3.1.180
   CoA + Octadecanoyl-ACP (n-C18:0ACP) <=> acyl carrier protein + Stearoyl-CoA (n-C18:0CoA)  (cytosol)
   Genes: B464_RS07145

12. tetradecanoyl-ACP[acyl-carrier-protein] transferase, EC 2.3.1.180
   CoA + Myristoyl-ACP (n-C14:0ACP) <=> acyl carrier protein + Tetradecanoyl-CoA (n-C14:0CoA)  (cytosol)
   Genes: B464_RS07145

13. myristoyl-1-acylglycerol-3-phosphate O-acyltransferase, EC 2.3.1.51
   1-tetradecanoyl-sn-glycerol 3-phosphate + Tetradecanoyl-CoA (n-C14:0CoA) => CoA + 1,2-ditetradecanoyl-sn-glycerol 3-phosphate  (cytosol)
   Genes: B464_RS10200

14. CDP-diacylglycerol synthetase (n-C14:0), EC 2.7.7.41
   CTP + H+ + 1,2-ditetradecanoyl-sn-glycerol 3-phosphate => CDP-1,2-ditetradecanoylglycerol + Diphosphate  (cytosol)
   Genes: B464_RS07330

15. Phosphatidylglycerol synthase (n-C14:0), EC 2.7.8.5
   CDP-1,2-ditetradecanoylglycerol + Glycerol 3-phosphate => CMP + H+ + Phosphatidylglycerophosphate (ditetradecanoyl, n-C14:0)  (cytosol)
   Genes: B464_RS07440

16. stearoyl-1-acylglycerol-3-phosphate O-acyltransferase, EC 2.3.1.51
   1-octadecanoyl-sn-glycerol 3-phosphate + Stearoyl-CoA (n-C18:0CoA) => CoA + 1,2-dioctadecanoyl-sn-glycerol 3-phosphate  (cytosol)
   Genes: B464_RS10200

17. CDP-diacylglycerol synthetase (n-C18:0), EC 2.7.7.41
   CTP + H+ + 1,2-dioctadecanoyl-sn-glycerol 3-phosphate => CDP-1,2-dioctadecanoylglycerol + Diphosphate  (cytosol)
   Genes: B464_RS07330

18. Phosphatidylglycerol synthase (n-C18:0), EC 2.7.8.5
   CDP-1,2-dioctadecanoylglycerol + Glycerol 3-phosphate => CMP + H+ + Phosphatidylglycerophosphate (dioctadecanoyl, n-C18:0)  (cytosol)
   Genes: B464_RS07440

19. phosphatidylglycerol phosphate phosphatase (n-C18:0), EC 3.1.3.27
   H2O + Phosphatidylglycerophosphate (dioctadecanoyl, n-C18:0) => Phosphatidylglycerol (dioctadecanoyl, n-C18:0) + phosphate  (cytosol)

20. stearoyl-cardiolipin synthase, EC 2.7.8.-
   2 Phosphatidylglycerol (dioctadecanoyl, n-C18:0) <=> cardiolipin (tetraoctadecanoyl, n-C18:0) + Glycerol  (cytosol)
   Genes: B464_RS12340 or B464_RS07755

21. myristoyl-cardiolipin synthase, EC 2.7.8.-
   2 Phosphatidylglycerol (ditetradecanoyl, n-C14:0) <=> cardiolipin (tetratetradecanoyl, n-C14:0) + Glycerol  (cytosol)
   Genes: B464_RS07755 or B464_RS12340

22. palmitoyl-cardiolipin synthase, EC 2.7.8.-
   2 Phosphatidylglycerol (dihexadecanoyl, n-C16:0) <=> cardiolipin (tetrahexadecanoyl, n-C16:0) + Glycerol  (cytosol)
   Genes: B464_RS12340 or B464_RS07755

23. anteisopentadecanoyl-cardiolipin synthase, EC 2.7.8.-
   2 Phosphatidylglycerol (12-methyl-tetradecanoyl, anteiso-C15) <=> cardiolipin (12-methyl-tetradecanoyl, anteiso-C15) + Glycerol  (cytosol)
   Genes: B464_RS07755 or B464_RS12340

24. anteisoheptadecanoyl-cardiolipin synthase, EC 2.7.8.-
   2 Phosphatidylglycerol (14-methyl-hexadecanoyl, anteiso-C17) <=> cardiolipin (14-methyl-hexadecanoyl, anteiso-C17) + Glycerol  (cytosol)
   Genes: B464_RS12340 or B464_RS07755

25. isotetradecanoyl-cardiolipin synthase, EC 2.7.8.-
   2 Phosphatidylglycerol (12-methyltridecanoyl, iso-C14) <=> cardiolipin (12-methyl-tridecanoyl, iso-C14) + Glycerol  (cytosol)
   Genes: B464_RS07755 or B464_RS12340

26. isopentadecanoyl-cardiolipin synthase, EC 2.7.8.-
   2 Phosphatidylglycerol (13-methyltetradecanoyl, iso-C15) <=> cardiolipin (13-methyl-tetradecanoyl, iso-C15) + Glycerol  (cytosol)
   Genes: B464_RS12340 or B464_RS07755

27. isohexadecanoyl-cardiolipin synthase, EC 2.7.8.-
   2 Phosphatidylglycerol (14-methylpentadecanoyl, iso-C16) <=> cardiolipin (14-methyl-pentadecanoyl, iso-C16) + Glycerol  (cytosol)
   Genes: B464_RS07755 or B464_RS12340

28. isoheptadecanoyl-cardiolipin synthase, EC 2.7.8.-
   2 Phosphatidylglycerol (15-methyl-hexadecanoyl, iso-C17) <=> cardiolipin (15-methyl-hexadecanoyl, iso-C17) + Glycerol  (cytosol)
   Genes: B464_RS07755 or B464_RS12340

29. Glycerol Kinase, EC 2.7.1.30
   ATP + Glycerol => ADP + Glycerol 3-phosphate + H+  (cytosol)
   Genes: B464_RS07520

30. glycerol-3-phosphate acyltransferase (C12:0), EC 2.3.1.15
   Dodecanoyl-ACP (n-C12:0ACP) + Glycerol 3-phosphate => 1-acyl-sn-glycerol 3-phosphate(2-) + acyl carrier protein  (cytosol)
   Genes: B464_RS07140 and B464_RS07945

31. 1-tetradecanoyl-sn-glycerol 3-phosphate O-acyltransferase (n-C12:0), EC 2.3.1.51
   1-acyl-sn-glycerol 3-phosphate(2-) + Dodecanoyl-ACP (n-C12:0ACP) => acyl carrier protein + 1,2-didodecanoyl-sn-glycerol 3-phosphate  (cytosol)
   Genes: B464_RS10200

32. CDP-diacylglycerol synthetase (n-C12:0), EC 2.7.7.41
   CTP + H+ + 1,2-didodecanoyl-sn-glycerol 3-phosphate => CDP-1,2-didodecanoylglycerol + Diphosphate  (cytosol)
   Genes: B464_RS07330

33. Phosphatidylglycerol synthase (n-C12:0), EC 2.7.8.5
   CDP-1,2-didodecanoylglycerol + Glycerol 3-phosphate => CMP + H+ + Phosphatidylglycerophosphate (didodecanoyl, n-C12:0)  (cytosol)
   Genes: B464_RS07440

34. Lysophospholipase L1 (2-acylglycerophosphotidate, n-C12:0), EC 3.1.1.5
   1-acyl-sn-glycerol 3-phosphate(2-) + H2O => laurate + Glycerol 3-phosphate + H+  (cytosol)
   Genes: B464_RS07530 or B464_RS10420

35. glycerol-3-phosphate acyltransferase (C14:0), EC 2.3.1.15
   Glycerol 3-phosphate + Myristoyl-ACP (n-C14:0ACP) => 1-tetradecanoyl-sn-glycerol 3-phosphate + acyl carrier protein  (cytosol)
   Genes: B464_RS07945 and B464_RS07140

36. 1-tetradecanoyl-sn-glycerol 3-phosphate O-acyltransferase (n-C14:0), EC 2.3.1.51
   1-tetradecanoyl-sn-glycerol 3-phosphate + Myristoyl-ACP (n-C14:0ACP) => acyl carrier protein + 1,2-ditetradecanoyl-sn-glycerol 3-phosphate  (cytosol)
   Genes: B464_RS10200

37. Lysophospholipase L1 (2-acylglycerophosphotidate, n-C14:0), EC 3.1.1.5
   1-tetradecanoyl-sn-glycerol 3-phosphate + H2O => Glycerol 3-phosphate + H+ + tetradecanoate (n-C14:0)  (cytosol)
   Genes: B464_RS07530 or B464_RS10420

38. glycerol-3-phosphate acyltransferase (C14:1), EC 2.3.1.15
   Glycerol 3-phosphate + cis-tetradec-7-enoyl-[acyl-carrier protein] (n-C14:1) => 1-tetradec-7-enoyl-sn-glycerol 3-phosphate + acyl carrier protein  (cytosol)
   Genes: B464_RS07140 and B464_RS07945

39. 1-tetradec-7-enoyl-sn-glycerol 3-phosphate O-acyltransferase (n-C14:1), EC 2.3.1.51
   1-tetradec-7-enoyl-sn-glycerol 3-phosphate + cis-tetradec-7-enoyl-[acyl-carrier protein] (n-C14:1) => acyl carrier protein + 1,2-ditetradec-7-enoyl-sn-glycerol 3-phosphate  (cytosol)
   Genes: B464_RS10200

40. CDP-diacylglycerol synthetase (n-C14:1), EC 2.7.7.41
   CTP + H+ + 1,2-ditetradec-7-enoyl-sn-glycerol 3-phosphate => CDP-1,2-ditetradec-7-enoylglycerol + Diphosphate  (cytosol)
   Genes: B464_RS07330

41. Phosphatidylglycerol synthase (n-C14:1), EC 2.7.8.5
   CDP-1,2-ditetradec-7-enoylglycerol + Glycerol 3-phosphate => CMP + H+ + Phosphatidylglycerophosphate (ditetradec-7-enoyl, n-C14:1)  (cytosol)
   Genes: B464_RS07440

42. Lysophospholipase L1 (2-acylglycerophosphotidate, n-C14:1), EC 3.1.1.5
   1-tetradec-7-enoyl-sn-glycerol 3-phosphate + H2O => Glycerol 3-phosphate + H+ + tetradecenoate (n-C14:1)  (cytosol)
   Genes: B464_RS07530 or B464_RS10420

43. glycerol-3-phosphate acyltransferase (C16:0), EC 2.3.1.15
   Glycerol 3-phosphate + Palmitoyl-ACP (n-C16:0ACP) => 1-hexadecanoyl-sn-glycerol 3-phosphate + acyl carrier protein  (cytosol)
   Genes: B464_RS07140 and B464_RS07945

44. palmitoyl-1-acylglycerol-3-phosphate O-acyltransferase, EC 2.3.1.51
   1-hexadecanoyl-sn-glycerol 3-phosphate + Palmitoyl-CoA (n-C16:0CoA) => CoA + 1,2-dihexadecanoyl-sn-glycerol 3-phosphate  (cytosol)
   Genes: B464_RS10200

45. CDP-diacylglycerol synthetase (n-C16:0), EC 2.7.7.41
   CTP + H+ + 1,2-dihexadecanoyl-sn-glycerol 3-phosphate => CDP-1,2-dihexadecanoylglycerol + Diphosphate  (cytosol)
   Genes: B464_RS07330

46. Phosphatidylglycerol synthase (n-C16:0), EC 2.7.8.5
   CDP-1,2-dihexadecanoylglycerol + Glycerol 3-phosphate => CMP + H+ + Phosphatidylglycerophosphate (dihexadecanoyl, n-C16:0)  (cytosol)
   Genes: B464_RS07440

47. 1-hexadecanoyl-sn-glycerol 3-phosphate O-acyltransferase (n-C16:0), EC 2.3.1.51
   1-hexadecanoyl-sn-glycerol 3-phosphate + Palmitoyl-ACP (n-C16:0ACP) => acyl carrier protein + 1,2-dihexadecanoyl-sn-glycerol 3-phosphate  (cytosol)
   Genes: B464_RS10200

48. Lysophospholipase L1 (2-acylglycerophosphotidate, n-C16:0), EC 3.1.1.5
   1-hexadecanoyl-sn-glycerol 3-phosphate + H2O => Glycerol 3-phosphate + H+ + Hexadecanoate (n-C16:0)  (cytosol)
   Genes: B464_RS07530 or B464_RS10420

49. glycerol-3-phosphate acyltransferase (C16:1), EC 2.3.1.15
   Glycerol 3-phosphate + cis-hexadec-9-enoyl-[acyl-carrier protein] (n-C16:1) => 1-hexadec-9-enoyl-sn-glycerol 3-phosphate + acyl carrier protein  (cytosol)
   Genes: B464_RS07140 and B464_RS07945

50. 1-hexadec-7-enoyl-sn-glycerol 3-phosphate O-acyltransferase (n-C16:1), EC 2.3.1.51
   1-hexadec-9-enoyl-sn-glycerol 3-phosphate + cis-hexadec-9-enoyl-[acyl-carrier protein] (n-C16:1) => acyl carrier protein + 1,2-dihexadec-9-enoyl-sn-glycerol 3-phosphate  (cytosol)
   Genes: B464_RS10200

51. CDP-diacylglycerol synthetase (n-C16:1), EC 2.7.7.41
   CTP + H+ + 1,2-dihexadec-9-enoyl-sn-glycerol 3-phosphate => CDP-1,2-dihexadec-9-enoylglycerol + Diphosphate  (cytosol)
   Genes: B464_RS07330

52. Phosphatidylglycerol synthase (n-C16:1), EC 2.7.8.5
   CDP-1,2-dihexadec-9-enoylglycerol + Glycerol 3-phosphate => CMP + H+ + Phosphatidylglycerophosphate (dihexadec-9-enoyl, n-C16:1)  (cytosol)
   Genes: B464_RS07440

53. Lysophospholipase L1 (2-acylglycerophosphotidate, n-C16:1), EC 3.1.1.5
   1-hexadec-9-enoyl-sn-glycerol 3-phosphate + H2O => Glycerol 3-phosphate + H+ + Hexadecenoate (n-C16:1)  (cytosol)
   Genes: B464_RS10420 or B464_RS07530

54. glycerol-3-phosphate acyltransferase (C18:0), EC 2.3.1.15
   Glycerol 3-phosphate + Octadecanoyl-ACP (n-C18:0ACP) => 1-octadecanoyl-sn-glycerol 3-phosphate + acyl carrier protein  (cytosol)
   Genes: B464_RS07945 and B464_RS07140

55. 1-octadecanoyl-sn-glycerol 3-phosphate O-acyltransferase (n-C18:0), EC 2.3.1.51
   1-octadecanoyl-sn-glycerol 3-phosphate + Octadecanoyl-ACP (n-C18:0ACP) => acyl carrier protein + 1,2-dioctadecanoyl-sn-glycerol 3-phosphate  (cytosol)
   Genes: B464_RS10200

56. Phosphatidate phosphatase (n-C18:0), EC 3.1.3.4
   H2O + 1,2-dioctadecanoyl-sn-glycerol 3-phosphate => 1,2-Diacyl-sn-glycerol (dioctadecanoyl, n-C18:0) + phosphate  (cytosol)

57. diacylglycerol kinase (n-C18:0), EC 2.7.1.107
   1,2-Diacyl-sn-glycerol (dioctadecanoyl, n-C18:0) + ATP => ADP + H+ + 1,2-dioctadecanoyl-sn-glycerol 3-phosphate  (cytosol)
   Genes: B464_RS09415

58. Lysophospholipase L1 (2-acylglycerophosphotidate, n-C18:0), EC 3.1.1.5
   1-octadecanoyl-sn-glycerol 3-phosphate + H2O => Glycerol 3-phosphate + H+ + octadecanoate (n-C18:0)  (cytosol)
   Genes: B464_RS07530 or B464_RS10420

59. glycerol-3-phosphate acyltransferase (C18:1), EC 2.3.1.15
   Glycerol 3-phosphate + cis-octadec-11-enoyl-[acyl-carrier protein] (n-C18:1) => 1-octadec-11-enoyl-sn-glycerol 3-phosphate + acyl carrier protein  (cytosol)
   Genes: B464_RS07945 and B464_RS07140

60. 1-octadec-7-enoyl-sn-glycerol 3-phosphate O-acyltransferase (n-C18:1), EC 2.3.1.51
   1-octadec-11-enoyl-sn-glycerol 3-phosphate + cis-octadec-11-enoyl-[acyl-carrier protein] (n-C18:1) => acyl carrier protein + 1,2-dioctadec-11-enoyl-sn-glycerol 3-phosphate  (cytosol)
   Genes: B464_RS10200

61. CDP-diacylglycerol synthetase (n-C18:1), EC 2.7.7.41
   CTP + H+ + 1,2-dioctadec-11-enoyl-sn-glycerol 3-phosphate => CDP-1,2-dioctadec-11-enoylglycerol + Diphosphate  (cytosol)
   Genes: B464_RS07330

62. Phosphatidylglycerol synthase (n-C18:1), EC 2.7.8.5
   CDP-1,2-dioctadec-11-enoylglycerol + Glycerol 3-phosphate => CMP + H+ + Phosphatidylglycerophosphate (dioctadec-11-enoyl, n-C18:1)  (cytosol)
   Genes: B464_RS07440

63. Lysophospholipase L1 (2-acylglycerophosphotidate, n-C18:1), EC 3.1.1.5
   1-octadec-11-enoyl-sn-glycerol 3-phosphate + H2O => Glycerol 3-phosphate + H+ + octadecenoate (n-C18:1)  (cytosol)
   Genes: B464_RS10420 or B464_RS07530

64. anteisopentadecanoyl-glycerol-3-phosphate O-acyltransferase, EC 2.3.1.15
   fa4coa,Anteiso-C15:0 CoA Anteisopentadecanoyl-CoA + Glycerol 3-phosphate + H+ => 1-anteisopentadecanoyl-sn-glycerol 3-phosphate (12-methyl-tetradecanoyl, anteiso-C15) + CoA  (cytosol)
   Genes: B464_RS07945 and B464_RS07140

65. anteisopentadecanoyl-1-acylglycerol-3-phosphate O-acyltransferase, EC 2.3.1.51
   1-anteisopentadecanoyl-sn-glycerol 3-phosphate (12-methyl-tetradecanoyl, anteiso-C15) + fa4coa,Anteiso-C15:0 CoA Anteisopentadecanoyl-CoA => CoA + H+ + 1,2-dianteisopentadecanoyl-sn-glycerol 3-phosphate (12-methyl-tetradecanoyl, anteiso-C15)  (cytosol)
   Genes: B464_RS10200

66. anteisopentadecanoyl-phosphatidate cytidylyltransferase, EC 2.7.7.41
   CTP + H+ + 1,2-dianteisopentadecanoyl-sn-glycerol 3-phosphate (12-methyl-tetradecanoyl, anteiso-C15) => CDP-1,2-dianteisopentadecanoylglycerol (12-methyl-tetradecanoyl, anteiso-C15) + Diphosphate  (cytosol)
   Genes: B464_RS07330

67. anteisopentadecanoyl-CDPdiacylglycerolsn-glycerol-3-phosphate 3-phosphatidyltransferase, EC 2.7.8.5
   CDP-1,2-dianteisopentadecanoylglycerol (12-methyl-tetradecanoyl, anteiso-C15) + Glycerol 3-phosphate => CMP + H+ + Phosphatidylglycerophosphate (12-methyl-tetradecanoyl, anteiso-C15)  (cytosol)
   Genes: B464_RS07440

68. anteisoheptadecanoyl-glycerol-3-phosphate O-acyltransferase, EC 2.3.1.15
   fa12coa,Anteiso-C17:0 CoA Anteisoheptadecanoyl-CoA + Glycerol 3-phosphate => 1-anteisoheptadecanoyl-sn-glycerol 3-phosphate (14-methyl-hexadecanoyl, anteiso-C17) + CoA  (cytosol)
   Genes: B464_RS07945 and B464_RS07140

69. anteisoheptadecanoyl-1-acylglycerol-3-phosphate O-acyltransferase, EC 2.3.1.51
   1-anteisoheptadecanoyl-sn-glycerol 3-phosphate (14-methyl-hexadecanoyl, anteiso-C17) + fa12coa,Anteiso-C17:0 CoA Anteisoheptadecanoyl-CoA => CoA + 1,2-dianteisoheptadecanoyl-sn-glycerol 3-phosphate (14-methyl-hexadecanoyl, anteiso-C17)  (cytosol)
   Genes: B464_RS10200

70. anteisoheptadecanoyl-phosphatidate cytidylyltransferase, EC 2.7.7.41
   CTP + H+ + 1,2-dianteisoheptadecanoyl-sn-glycerol 3-phosphate (14-methyl-hexadecanoyl, anteiso-C17) => CDP-1,2-dianteisoheptadecanoylglycerol (14-methyl-hexadecanoyl, anteiso-C17) + Diphosphate  (cytosol)
   Genes: B464_RS07330

71. anteisoheptadecanoyl-CDPdiacylglycerolsn-glycerol-3-phosphate 3-phosphatidyltransferase, EC 2.7.8.5
   CDP-1,2-dianteisoheptadecanoylglycerol (14-methyl-hexadecanoyl, anteiso-C17) + Glycerol 3-phosphate => CMP + H+ + Phosphatidylglycerophosphate (14-methyl-hexadecanoyl, anteiso-C17)  (cytosol)
   Genes: B464_RS07440

72. anteisoheptadecanoyl-Phosphatidylglycerophosphate phosphohydrolase, EC 3.1.3.27
   H2O + Phosphatidylglycerophosphate (14-methyl-hexadecanoyl, anteiso-C17) => Phosphatidylglycerol (14-methyl-hexadecanoyl, anteiso-C17) + phosphate  (cytosol)

73. anteisoheptadecanoyl-CDPdiacylglycerol-serine O-phosphatidyltransferase, EC 2.7.8.8
   CDP-1,2-dianteisoheptadecanoylglycerol (14-methyl-hexadecanoyl, anteiso-C17) + L-serine => CMP + H+ + Phosphatidylserine (14-methyl-hexadecanoyl, anteiso-C17)  (cytosol)

74. anteisoheptadecanoyl-phosphatidylserine decarboxylase, EC 4.1.1.65
   H+ + Phosphatidylserine (14-methyl-hexadecanoyl, anteiso-C17) => CO2 + Phosphatidylethanolamine (14-methyl-hexadecanoyl, anteiso-C17)  (cytosol)

75. anteisoheptadecanoyl-phosphatidic acid phosphatase, EC 3.1.3.4
   H2O + 1,2-dianteisoheptadecanoyl-sn-glycerol 3-phosphate (14-methyl-hexadecanoyl, anteiso-C17) => 1,2-Dianteisoheptadecanoyl-sn-glycerol + phosphate  (cytosol)

76. anteisoheptadecanoyl-UDP-glucosyltransferase (monoglucosyl)
   1,2-Dianteisoheptadecanoyl-sn-glycerol + UDPglucose <=> H+ + Monoglucosyl-1,2 dianteisoheptadecanoylglycerol + UDP  (cytosol)
   Genes: B464_RS05700

77. anteisoheptadecanoyl-UDP-glucosyltransferase (diglucosyl)
   Monoglucosyl-1,2 dianteisoheptadecanoylglycerol + UDPglucose <=> Diglucosyl-1,2 dianteisoheptadecanoylglycerol + H+ + UDP  (cytosol)
   Genes: B464_RS05700

78. anteisoheptadecanoyl-Diacylglycerol kinase, EC 2.7.1.107
   1,2-Dianteisoheptadecanoyl-sn-glycerol + ATP => ADP + H+ + 1,2-dianteisoheptadecanoyl-sn-glycerol 3-phosphate (14-methyl-hexadecanoyl, anteiso-C17)  (cytosol)
   Genes: B464_RS09415

79. isotetradecanoyl-glycerol-3-phosphate O-acyltransferase, EC 2.3.1.15
   Glycerol 3-phosphate + H+ + fa1coa,Iso-C14:0 CoA Isotetradecanoyl-CoA => 1-isotetradecanoyl-sn-glycerol 3-phosphate (12-methyl-tridecanoyl, iso-C14) + CoA  (cytosol)
   Genes: B464_RS07140 and B464_RS07945

80. isotetradecanoyl-1-acylglycerol-3-phosphate O-acyltransferase, EC 2.3.1.51
   1-isotetradecanoyl-sn-glycerol 3-phosphate (12-methyl-tridecanoyl, iso-C14) + fa1coa,Iso-C14:0 CoA Isotetradecanoyl-CoA => CoA + H+ + 1,2-diisotetradecanoyl-sn-glycerol 3-phosphate (12-methyl-tridecanoyl, iso-C14)  (cytosol)
   Genes: B464_RS10200

81. isotetradecanoyl-phosphatidate cytidylyltransferase, EC 2.7.7.41
   CTP + H+ + 1,2-diisotetradecanoyl-sn-glycerol 3-phosphate (12-methyl-tridecanoyl, iso-C14) => CDP-1,2-diisotetradecanoylglycerol (12-methyl-tridecanoyl, iso-C14) + Diphosphate  (cytosol)
   Genes: B464_RS07330